Starch and sucrose metabolism in an organism or community that the file does not name
Subsystem of Model Exported from COBRA Toolbox (emilpaulitz/PCM), a genome-scale metabolic model of an organism or community that the file does not name. It holds 51 reactions and 24 genes.

1. trehalose-6-phosphate phosphohydrolase (R02778), EC 3.1.3.12
   H2O, water + alpha,alpha'-Trehalose 6-phosphate + 0.448197 prot_standard → Orthophosphate + 2 H+, proton + alpha,alpha-Trehalose  (chloroplast)
   Note: Imported from aragem model, gpr from Uniprot

2. G1P adenylyltransferase (AGPase_h_EXP_1), EC 2.7.7.27
   Adenosine 5-triphosphate + H+, proton + Glucose 1-phosphate + 0.208739 prot_G00021 + 0.227647 prot_G00536 → Diphosphate, Pyrophosphate + ADP-Glucose  (chloroplast)
   Genes: ATAre_1_1G14520 and ATAre_1_2G21030

3. UDPG pyrophosphorylase (reversible) (UGPase_h_REV), EC 2.7.7.9
   Diphosphate, Pyrophosphate + UDP-Glucose + 0.0365105 prot_G00680 → Uridine triphosphate + H+, proton + Glucose 1-phosphate  (chloroplast)
   Genes: ATAre_1_3G51000

4. UDPG pyrophosphorylase (UGPase_h), EC 2.7.7.9
   Uridine triphosphate + H+, proton + Glucose 1-phosphate + 0.0365105 prot_G00680 → Diphosphate, Pyrophosphate + UDP-Glucose  (chloroplast)
   Genes: ATAre_1_3G51000

5. UDP-glucose:glycogen 4-alpha-D-glucosyltransferase (R00292), EC 2.4.1.242
   UDP-Glucose + Starch, X+1 glucose units + 1.21006 prot_G00368 → Uridine diphosphate + H+, proton + Starch, X+2 glucose units  (chloroplast)
   Genes: ATAre_1_1G39020

6. UDP-glucose:D-fructose 2-alpha-D-glucosyltransferase (reversible) (R00806_REV), EC 2.4.1.13
   Uridine diphosphate + H+, proton + Sucrose + 0.647426 prot_Q00917 → UDP-Glucose + D-Fructose  (chloroplast)
   Genes: At5g49190
   Note: Evidence and GPR from Uniprot or BRENDA

7. UDP-glucose:glycogen 4-alpha-D-glucosyltransferase (R00292_2), EC 2.4.1.242
   UDP-Glucose + Starch, X+2 glucose units + 1.21006 prot_G00368 → Uridine diphosphate + H+, proton + Starch, X+3 glucose units  (chloroplast)
   Genes: ATAre_1_1G39020

8. G1P adenylyltransferase (AGPase_h_EXP_2), EC 2.7.7.27
   Adenosine 5-triphosphate + H+, proton + Glucose 1-phosphate + 0.208739 prot_G00021 + 0.225247 prot_G01278 → Diphosphate, Pyrophosphate + ADP-Glucose  (chloroplast)
   Genes: ATAre_1_1G14520 and ATAre_1_5G26650

9. ADP-glucose glucose-1-phosphohydrolase (R00951), EC 3.6.1.21
   H2O, water + ADP-Glucose + 1.50063 prot_Q9SZ63 → Adenosine 5-monophosphate + 2 H+, proton + Glucose 1-phosphate  (chloroplast)
   Genes: At4g11980
   Note: Imported from aragem model, gpr from Uniprot

10. G1P adenylyltransferase (AGPase_h_EXP_3), EC 2.7.7.27
   Adenosine 5-triphosphate + H+, proton + Glucose 1-phosphate + 0.227647 prot_G00536 + 0.220574 prot_G01296 → Diphosphate, Pyrophosphate + ADP-Glucose  (chloroplast)
   Genes: ATAre_1_2G21030 and ATAre_1_5G46480

11. starch synthase (StS_h1_EXP_1), EC 2.4.1.21
   H2O, water + ADP-Glucose + 0.0610711 prot_G00792 → Adenosine 5-diphosphate + H+, proton + Starch, X+1 glucose units  (chloroplast)
   Genes: ATAre_1_3G10200

12. G1P adenylyltransferase (AGPase_h_EXP_4), EC 2.7.7.27
   Adenosine 5-triphosphate + H+, proton + Glucose 1-phosphate + 0.225247 prot_G01278 + 0.220574 prot_G01296 → Diphosphate, Pyrophosphate + ADP-Glucose  (chloroplast)
   Genes: ATAre_1_5G26650 and ATAre_1_5G46480

13. starch synthase (StS_h1_EXP_2), EC 2.4.1.21
   H2O, water + ADP-Glucose + 0.0825993 prot_G00953 → Adenosine 5-diphosphate + H+, proton + Starch, X+1 glucose units  (chloroplast)
   Genes: ATAre_1_4G25430

14. G1P adenylyltransferase (AGPase_h_EXP_5), EC 2.7.7.27
   Adenosine 5-triphosphate + H+, proton + Glucose 1-phosphate + 0.208739 prot_G00021 + 0.268301 prot_P55230 → Diphosphate, Pyrophosphate + ADP-Glucose  (chloroplast)
   Genes: ATAre_1_1G14520 and At1g27680

15. starch synthase (StS_h1_EXP_3), EC 2.4.1.21
   H2O, water + ADP-Glucose + 0.0503178 prot_G01206 → Adenosine 5-diphosphate + H+, proton + Starch, X+1 glucose units  (chloroplast)
   Genes: ATAre_1_5G30830

16. G1P adenylyltransferase (AGPase_h_EXP_6), EC 2.7.7.27
   Adenosine 5-triphosphate + H+, proton + Glucose 1-phosphate + 0.220574 prot_G01296 + 0.268301 prot_P55230 → Diphosphate, Pyrophosphate + ADP-Glucose  (chloroplast)
   Genes: ATAre_1_5G46480 and At1g27680

17. starch synthase (StS_h2_EXP_1), EC 2.4.1.21
   ADP-Glucose + Starch, X+1 glucose units + 0.0610711 prot_G00792 → Adenosine 5-diphosphate + H+, proton + Starch, X+2 glucose units  (chloroplast)
   Genes: ATAre_1_3G10200

18. ATP:D-fructose 6-phosphotransferase (R00760), EC 2.7.1.1, 2.7.1.4
   Adenosine 5-triphosphate + H+, proton + D-Fructose + 0.00129479 prot_Q9C524 → Adenosine 5-diphosphate + D-Fructose 6-phosphate  (chloroplast)
   Genes: At1g66430

19. UDP-glucose:D-fructose-6-phosphate 2-alpha-D-glucosyltransferase (R00766), EC 2.4.1.14
   UDP-Glucose + D-Fructose 6-phosphate + 0.448197 prot_standard → Uridine diphosphate + H+, proton + Sucrose 6'-phosphate  (chloroplast)
   Note: Evidence and GPR from Uniprot or BRENDA

20. alpha-D-glucose 1,6-phosphomutase (R08639), EC 5.4.2.2
   2 H+, proton + Glucose 1-phosphate + 0.116747 prot_G01360 → D-Glucose 6-phosphate  (chloroplast)
   Genes: ATAre_1_5G49760

21. D-glucose-6-phosphate aldose-ketose-isomerase (R00771), EC 5.3.1.9
   D-Glucose 6-phosphate + 0.00563181 prot_G01040 → D-Fructose 6-phosphate  (chloroplast)
   Genes: ATAre_1_4G31250

22. D-glucose-6-phosphate aldose-ketose-isomerase (reversible) (R00771_REV), EC 5.3.1.9
   D-Fructose 6-phosphate + 0.0239568 prot_G01040 → D-Glucose 6-phosphate  (chloroplast)
   Genes: ATAre_1_4G31250

23. alpha-D-glucose 1,6-phosphomutase (reversible) (R08639_REV), EC 5.4.2.2
   D-Glucose 6-phosphate + 0.0396001 prot_G01360 → 2 H+, proton + Glucose 1-phosphate  (chloroplast)
   Genes: ATAre_1_5G49760

24. Phosphoglucomutase (reversible) (PGM_h_REV), EC 5.4.2.2
   Glucose 1-phosphate + 0.116747 prot_G01360 → beta-D-glucose 6-phosphate  (chloroplast)
   Genes: ATAre_1_5G49760

25. Phosphoglucomutase (PGM_h), EC 5.4.2.2
   beta-D-glucose 6-phosphate + 0.0396001 prot_G01360 → Glucose 1-phosphate  (chloroplast)
   Genes: ATAre_1_5G49760

26. 1,4-alpha-D-Glucan:orthophosphate alpha-D-glucosyltransferase (reversible) (R01821_2_REV), EC 3.2.1.1, 2.4.1.1
   Glucose 1-phosphate + Starch, X+2 glucose units + 0.180486 prot_G00289 → Orthophosphate + Starch, X+3 glucose units  (chloroplast)
   Genes: ATAre_1_1G61370

27. disproportionating enzyme (DPE11_h), EC 2.4.1.25
   2 Starch, X+3 glucose units + 0.0258515 prot_G01209 → Glucose + Starch, X+5 glucose units  (chloroplast)
   Genes: ATAre_1_5G62550

28. amylase (bAMY1_h_EXP_1), EC 3.2.1.1, 3.2.1.2
   H2O, water + Starch, X+5 glucose units + 0.0184716 prot_G00289 + 0.0115862 prot_G00834 → Maltose + Starch, X+3 glucose units  (chloroplast)
   Genes: ATAre_1_1G61370 and ATAre_1_3G32960

29. disproportionating enzyme (DPE12_h), EC 2.4.1.25
   Maltose + Starch, X+1 glucose units + 11.5338 prot_G01209 → Glucose + Starch, X+2 glucose units  (chloroplast)
   Genes: ATAre_1_5G62550

30. disproportionating enzyme (DPE13_h), EC 2.4.1.25
   Maltose + Starch, X+2 glucose units + 11.5338 prot_G01209 → Glucose + Starch, X+3 glucose units  (chloroplast)
   Genes: ATAre_1_5G62550

31. 1,4-alpha-D-Glucan:orthophosphate alpha-D-glucosyltransferase (R01821_2), EC 3.2.1.1, 2.4.1.1
   Orthophosphate + Starch, X+3 glucose units + 0.277182 prot_G00289 → Glucose 1-phosphate + Starch, X+2 glucose units  (chloroplast)
   Genes: ATAre_1_1G61370

32. (starch) phosphorylase (StP1_h), EC 3.2.1.1, 2.4.1.1
   Orthophosphate + Starch, X+2 glucose units + 0.277182 prot_G00289 + 0.309883 prot_Q9SD76 → Glucose 1-phosphate + Starch, X+1 glucose units  (chloroplast)
   Genes: ATAre_1_1G61370 and At3g46970

33. starch synthase (StS_h2_EXP_2), EC 2.4.1.21
   ADP-Glucose + Starch, X+1 glucose units + 0.0825993 prot_G00953 → Adenosine 5-diphosphate + H+, proton + Starch, X+2 glucose units  (chloroplast)
   Genes: ATAre_1_4G25430

34. starch synthase (StS_h3_EXP_1), EC 2.4.1.21
   ADP-Glucose + Starch, X+2 glucose units + 0.0610711 prot_G00792 → Adenosine 5-diphosphate + H+, proton + Starch, X+3 glucose units  (chloroplast)
   Genes: ATAre_1_3G10200

35. amylase (bAMY2_h_EXP_1), EC 3.2.1.1, 3.2.1.2
   H2O, water + Starch, X+3 glucose units + 0.0184716 prot_G00289 + 0.0115862 prot_G00834 → Maltose + Starch, X+1 glucose units  (chloroplast)
   Genes: ATAre_1_1G61370 and ATAre_1_3G32960

36. starch synthase (StS_h2_EXP_3), EC 2.4.1.21
   ADP-Glucose + Starch, X+1 glucose units + 0.0503178 prot_G01206 → Adenosine 5-diphosphate + H+, proton + Starch, X+2 glucose units  (chloroplast)
   Genes: ATAre_1_5G30830

37. starch synthase (StS_h3_EXP_2), EC 2.4.1.21
   ADP-Glucose + Starch, X+2 glucose units + 0.0825993 prot_G00953 → Adenosine 5-diphosphate + H+, proton + Starch, X+3 glucose units  (chloroplast)
   Genes: ATAre_1_4G25430

38. amylase (bAMY2_h_EXP_2), EC 3.2.1.1, 3.2.1.2
   H2O, water + Starch, X+3 glucose units + 0.0184716 prot_G00289 + 0.0112177 prot_G01166 → Maltose + Starch, X+1 glucose units  (chloroplast)
   Genes: ATAre_1_1G61370 and ATAre_1_4G10630

39. amylase (bAMY2_h_EXP_3), EC 3.2.1.1, 3.2.1.2
   H2O, water + Starch, X+3 glucose units + 0.0184716 prot_G00289 + 0.0144462 prot_Q8L762 → Maltose + Starch, X+1 glucose units  (chloroplast)
   Genes: ATAre_1_1G61370 and At2g32290

40. amylase (bAMY2_h_EXP_4), EC 3.2.1.1, 3.2.1.2
   H2O, water + Starch, X+3 glucose units + 0.0184716 prot_G00289 + 0.0121664 prot_P25853 → Maltose + Starch, X+1 glucose units  (chloroplast)
   Genes: ATAre_1_1G61370 and At4g15210

41. amylase (bAMY2_h_EXP_5), EC 3.2.1.1, 3.2.1.2
   H2O, water + Starch, X+3 glucose units + 0.0184716 prot_G00289 + 0.0133145 prot_O23553 → Maltose + Starch, X+1 glucose units  (chloroplast)
   Genes: ATAre_1_1G61370 and At4g17090

42. amylase (bAMY2_h_EXP_6), EC 3.2.1.1, 3.2.1.2
   H2O, water + Starch, X+3 glucose units + 0.0184716 prot_G00289 + 0.0126478 prot_Q8VYW2 → Maltose + Starch, X+1 glucose units  (chloroplast)
   Genes: ATAre_1_1G61370 and At5g18670

43. starch synthase (StS_h3_EXP_3), EC 2.4.1.21
   ADP-Glucose + Starch, X+2 glucose units + 0.0503178 prot_G01206 → Adenosine 5-diphosphate + H+, proton + Starch, X+3 glucose units  (chloroplast)
   Genes: ATAre_1_5G30830

44. amylase (bAMY1_h_EXP_2), EC 3.2.1.1, 3.2.1.2
   H2O, water + Starch, X+5 glucose units + 0.0184716 prot_G00289 + 0.0112177 prot_G01166 → Maltose + Starch, X+3 glucose units  (chloroplast)
   Genes: ATAre_1_1G61370 and ATAre_1_4G10630

45. amylase (bAMY1_h_EXP_3), EC 3.2.1.1, 3.2.1.2
   H2O, water + Starch, X+5 glucose units + 0.0184716 prot_G00289 + 0.0144462 prot_Q8L762 → Maltose + Starch, X+3 glucose units  (chloroplast)
   Genes: ATAre_1_1G61370 and At2g32290

46. amylase (bAMY1_h_EXP_4), EC 3.2.1.1, 3.2.1.2
   H2O, water + Starch, X+5 glucose units + 0.0184716 prot_G00289 + 0.0121664 prot_P25853 → Maltose + Starch, X+3 glucose units  (chloroplast)
   Genes: ATAre_1_1G61370 and At4g15210

47. amylase (bAMY1_h_EXP_5), EC 3.2.1.1, 3.2.1.2
   H2O, water + Starch, X+5 glucose units + 0.0184716 prot_G00289 + 0.0133145 prot_O23553 → Maltose + Starch, X+3 glucose units  (chloroplast)
   Genes: ATAre_1_1G61370 and At4g17090

48. amylase (bAMY1_h_EXP_6), EC 3.2.1.1, 3.2.1.2
   H2O, water + Starch, X+5 glucose units + 0.0184716 prot_G00289 + 0.0126478 prot_Q8VYW2 → Maltose + Starch, X+3 glucose units  (chloroplast)
   Genes: ATAre_1_1G61370 and At5g18670

49. sucrose-6F-phosphate phosphohydrolase (R00805), EC 3.1.3.24
   H2O, water + Sucrose 6'-phosphate + 0.448197 prot_standard → Orthophosphate + 2 H+, proton + Sucrose  (chloroplast)
   Note: Evidence and GPR from Uniprot or BRENDA

50. sucrose glucohydrolase (R00801), EC 3.2.1.10, 3.2.1.20, 3.2.1.26, 3.2.1.48
   H2O, water + Sucrose + 0.448197 prot_standard → Glucose + D-Fructose  (chloroplast)
   Note: Evidence and GPR from Uniprot or BRENDA

51. UDP-glucose:D-fructose 2-alpha-D-glucosyltransferase (R00806), EC 2.4.1.13
   UDP-Glucose + D-Fructose + 0.647426 prot_Q00917 → Uridine diphosphate + H+, proton + Sucrose  (chloroplast)
   Genes: At5g49190
   Note: Evidence and GPR from Uniprot or BRENDA